One subsystem of AGORA2 Butyricimonas virosa ERR2221144, a genome-scale metabolic model of Butyricimonas virosa ERR2221144, version 2.01: 24 reactions and 26 genes.

- Acetaldehyde + Water + Nicotinamide adenine dinucleotide → Acetate + 2 proton + Nicotinamide adenine dinucleotide - reduced in the cytosol. Aldehyde Dehydrogenase (Acetaldehyde, NAD) (EC 1.2.1.3, 1.2.1.5), encoded by ERR2221144.contigs.RAST.CDS.625.
- Acetate + ATP + Coenzyme A → Acetyl-CoA + AMP + Diphosphate in the cytosol. Acetyl Coenzyme A Synthetase (EC 6.2.1.1), no gene assigned.
- D-Glycerate 2-phosphate ⇌ Water + Phosphoenolpyruvate in the cytosol. Enolase (EC 4.2.1.11), encoded by ERR2221144.contigs.RAST.CDS.1535.
- ADP + proton + Phosphoenolpyruvate → ATP + Pyruvate in the cytosol. Pyruvate Kinase (EC 2.7.1.40), encoded by ERR2221144.contigs.RAST.CDS.3270.
- ATP + hydrogenphosphate + Pyruvate → AMP + proton + Phosphoenolpyruvate + Diphosphate in the cytosol. Pyruvate,phosphate dikinase. (EC 2.7.9.1), encoded by ERR2221144.contigs.RAST.CDS.2257.
- ATP + Water + Pyruvate → AMP + 2 proton + Phosphoenolpyruvate + hydrogenphosphate in the cytosol. phosphoenolpyruvate synthase (EC 2.7.9.2), encoded by ERR2221144.contigs.RAST.CDS.3771 or ERR2221144.contigs.RAST.CDS.3770 or ERR2221144.contigs.RAST.CDS.3769.
- beta D-glucose ⇌ D-glucose in the cytosol. aldose 1-epimerase (glucose), reversible (EC 5.1.3.3), encoded by ERR2221144.contigs.RAST.CDS.2119.
- ATP + D-glucose → ADP + D-Glucose 6-phosphate + proton in the cytosol. Hexokinase (D-Glucose:ATP) (EC 2.7.1.1, 2.7.1.2), encoded by ERR2221144.contigs.RAST.CDS.1205 or ERR2221144.contigs.RAST.CDS.2243 or ERR2221144.contigs.RAST.CDS.3878 or ERR2221144.contigs.RAST.CDS.3139.
- D-Glucose 6-phosphate ⇌ beta-D-glucose 6-phosphate in the cytosol. alpha-D-Glucose 6-phosphate ketol-isomerase (EC 5.3.1.9), encoded by ERR2221144.contigs.RAST.CDS.2518.
- beta-D-glucose 6-phosphate ⇌ D-Fructose 6-phosphate in the cytosol. beta-D-Glucose 6-phosphate ketol-isomerase (EC 5.3.1.9), encoded by ERR2221144.contigs.RAST.CDS.2518.
- ATP + D-Fructose 6-phosphate → ADP + D-Fructose 1,6-bisphosphate + proton in the cytosol. Phosphofructokinase (EC 2.7.1.11), encoded by ERR2221144.contigs.RAST.CDS.1118 or ERR2221144.contigs.RAST.CDS.920.
- D-Fructose 1,6-bisphosphate ⇌ Dihydroxyacetone phosphate + Glyceraldehyde 3-phosphate in the cytosol. Fructose-Bisphosphate Aldolase (EC 4.1.2.13), encoded by ERR2221144.contigs.RAST.CDS.2421 or ERR2221144.contigs.RAST.CDS.1977.
- Dihydroxyacetone phosphate ⇌ Glyceraldehyde 3-phosphate in the cytosol. Triose-Phosphate Isomerase (EC 5.3.1.1), encoded by ERR2221144.contigs.RAST.CDS.643.
- Glyceraldehyde 3-phosphate + Nicotinamide adenine dinucleotide + hydrogenphosphate ⇌ 3-Phospho-D-glyceroyl phosphate + proton + Nicotinamide adenine dinucleotide - reduced in the cytosol. Glyceraldehyde-3-Phosphate Dehydrogenase (EC 1.2.1.12, 1.2.1.59), encoded by ERR2221144.contigs.RAST.CDS.3183.
- 3-Phospho-D-glycerate + ATP ⇌ 3-Phospho-D-glyceroyl phosphate + ADP in the cytosol. Phosphoglycerate Kinase (EC 2.7.2.3), encoded by ERR2221144.contigs.RAST.CDS.3025.
- D-Fructose 1,6-bisphosphate + Water → D-Fructose 6-phosphate + hydrogenphosphate in the cytosol. Fructose-Bisphosphatase (EC 3.1.3.11), encoded by ERR2221144.contigs.RAST.CDS.193.
- D-Glucose 6-phosphate ⇌ D-Fructose 6-phosphate in the cytosol. Glucose-6-Phosphate Isomerase (EC 5.3.1.9), encoded by ERR2221144.contigs.RAST.CDS.2518.
- beta D-Glucose 1-phosphate ⇌ beta-D-glucose 6-phosphate in the cytosol. phosphoglucomutase (EC 5.4.2.2), encoded by ERR2221144.contigs.RAST.CDS.956.
- D-Glucose 1-phosphate ⇌ D-Glucose 6-phosphate in the cytosol. Phosphoglucomutase (EC 5.4.2.2, 5.4.2.5, 5.4.2.8), encoded by ERR2221144.contigs.RAST.CDS.1655.
- ATP + beta D-glucose → ADP + beta-D-glucose 6-phosphate + proton in the cytosol. ATPD-glucose 6-phosphotransferase (EC 2.7.1.1), encoded by ERR2221144.contigs.RAST.CDS.1205 or ERR2221144.contigs.RAST.CDS.2243 or ERR2221144.contigs.RAST.CDS.3878 or ERR2221144.contigs.RAST.CDS.3139.
- dihydrolipoamide + Nicotinamide adenine dinucleotide → proton + lipoamide + Nicotinamide adenine dinucleotide - reduced in the cytosol. pyruvate dehydrogenase (dihydrolipoamide dehydrogenase) (EC 1.8.1.4), encoded by ERR2221144.contigs.RAST.CDS.460 or ERR2221144.contigs.RAST.CDS.460.
- ATP + D-Tagatose 6-phosphate → ADP + proton + D-Tagatose 1,6-biphosphate in the cytosol. Phosphofructokinase (EC 2.7.1.11), encoded by ERR2221144.contigs.RAST.CDS.920 or ERR2221144.contigs.RAST.CDS.1118.
- D-Glycerate 2-phosphate ⇌ 3-Phospho-D-glycerate in the cytosol. Phosphoglycerate Mutase (EC 5.4.2.1, 5.4.2.11, 5.4.2.12), encoded by ERR2221144.contigs.RAST.CDS.1099 or ERR2221144.contigs.RAST.CDS.3653.
- D-Glyceraldehyde + Water + Nicotinamide adenine dinucleotide ⇌ D-glycerate + 2 proton + Nicotinamide adenine dinucleotide - reduced in the cytosol. D-Glyceraldehyde:NAD+ Oxidoreductase Ec:1.2.1.3, encoded by ERR2221144.contigs.RAST.CDS.625.

Genes: ERR2221144.contigs.RAST.CDS.625, ERR2221144.contigs.RAST.CDS.1535, ERR2221144.contigs.RAST.CDS.2421, ERR2221144.contigs.RAST.CDS.1977, ERR2221144.contigs.RAST.CDS.193, ERR2221144.contigs.RAST.CDS.2518, ERR2221144.contigs.RAST.CDS.2119, ERR2221144.contigs.RAST.CDS.3183, ERR2221144.contigs.RAST.CDS.1205, ERR2221144.contigs.RAST.CDS.2243, ERR2221144.contigs.RAST.CDS.3878, ERR2221144.contigs.RAST.CDS.3139, ERR2221144.contigs.RAST.CDS.460, ERR2221144.contigs.RAST.CDS.1118, ERR2221144.contigs.RAST.CDS.920, ERR2221144.contigs.RAST.CDS.3025, ERR2221144.contigs.RAST.CDS.1099, ERR2221144.contigs.RAST.CDS.3653, ERR2221144.contigs.RAST.CDS.1655, ERR2221144.contigs.RAST.CDS.956, ERR2221144.contigs.RAST.CDS.2257, ERR2221144.contigs.RAST.CDS.3771, ERR2221144.contigs.RAST.CDS.3770, ERR2221144.contigs.RAST.CDS.3769, ERR2221144.contigs.RAST.CDS.3270, ERR2221144.contigs.RAST.CDS.643

Subsystem: Glycolysis/gluconeogenesis